PlantCoreMetabolism v1.3.0 (cropsinsilico/tissue-specific-FBA-models): ascorbateglutathionecycle
Organism: an organism or community that the file does not name
5 reactions.

reaction | equation | compartment | EC | gene rule | PMID
1.8.5.1-RXN:Glutathione dehydrogenase (ascorbate) | 2 GSH + L-DEHYDRO-ASCORBATE → 0.09 H+ + 0.09 OXIDIZED-GLUTATHIONE + L-Ascorbate + 0.91 OXIDIZED-GLUTATHIONE | mitochondrion | 1.8.5.1 | - | -
RXN-3522:NIL | H+ + NADPH + 2 CPD-318 → NADP + 2 L-Ascorbate | plastid | 1.6.5.4 | - | -
RXN-3521:NIL | HYDROGEN-PEROXIDE + 2 L-Ascorbate → 2 CPD-318 + 2 H2O | plastid | 1.11.1.11 | - | -
RXN-3523:NIL | 2 CPD-318 → L-DEHYDRO-ASCORBATE + L-Ascorbate | plastid | - | - | -
1.8.5.1-RXN:Glutathione dehydrogenase (ascorbate) | 2 GSH + L-DEHYDRO-ASCORBATE → 0.09 OXIDIZED-GLUTATHIONE + L-Ascorbate + 0.91 OXIDIZED-GLUTATHIONE + 0.09 H+ | plastid | 1.8.5.1 | - | -